Cardiolipin Biosynthesis CL(i-14:0/19:0/24:0/i-24:0) (PW247454)

Organism: Homo sapiens
Category: Metabolic

Summary:
Cardiolipin (CL) is an important component of the inner mitochondrial membrane where it constitutes about 20% of the total lipid composition. It is essential for the optimal function of numerous enzymes that are involved in mitochondrial energy metabolism (Wikipedia). Cardiolipin biosynthesis occurs mainly in the mitochondria, but there also exists an alternative synthesis route for CDP-diacylglycerol that takes place in the endoplasmic reticulum. This second route may supplement this pathway. All membrane-localized enzymes are coloured dark green in the image. First, dihydroxyacetone phosphate (or glycerone phosphate) from glycolysis is used by the cytosolic enzyme glycerol-3-phosphate dehydrogenase [NAD(+)] to synthesize sn-glycerol 3-phosphate. Second, the mitochondrial outer membrane enzyme glycerol-3-phosphate acyltransferase esterifies an acyl-group to the sn-1 position of sn-glycerol 3-phosphate to form 1-acyl-sn-glycerol 3-phosphate (lysophosphatidic acid or LPA). Third, the enzyme 1-acyl-sn-glycerol-3-phosphate acyltransferase converts LPA into phosphatidic acid (PA or 1,2-diacyl-sn-glycerol 3-phosphate) by esterifying an acyl-group to the sn-2 position of the glycerol backbone. PA is then transferred to the inner mitochondrial membrane to continue cardiolipin synthesis. Fourth, magnesium-dependent phosphatidate cytidylyltransferase catalyzes the conversion of PA into CDP-diacylglycerol. Fifth, CDP-diacylglycerol--glycerol-3-phosphate 3-phosphatidyltransferase synthesizes phosphatidylglycerophosphate (PGP). Sixth, phosphatidylglycerophosphatase and protein-tyrosine phosphatase dephosphorylates PGP to form phosphatidylglycerol (PG). Last, cardiolipin synthase catalyzes the synthesis of cardiolipin by transferring a phosphatidyl group from a second CDP-diacylglycerol to PG. It requires a divalent metal cation cofactor.

Reactions among these elements:
1. Dihydroxyacetone phosphate + NADH => Glycerol 3-phosphate + NAD; catalyst: Glycerol-3-phosphate dehydrogenase [NAD(+)], cytoplasmic (GPD1)
2. Isotetradecanoyl-CoA + Glycerol 3-phosphate => Coenzyme A + LysoPA(i-14:0/0:0); catalyst: Glycerol-3-phosphate acyltransferase (GPAM)

Proteins:
Glycerol-3-phosphate dehydrogenase [NAD(+)], cytoplasmic (GPD1, P21695); 1-Acyl-sn-glycerol-3-phosphate acyltransferase epsilon (AGPAT5, Q9NUQ2); Phosphatidate cytidylyltransferase 2 (CDS2, O95674); CDP-diacylglycerol--glycerol-3-phosphate 3-phosphatidyltransferase, mitochondrial (PGS1, Q32NB8); Phosphatidylglycerophosphatase and protein-tyrosine phosphatase 1 (PTPMT1, Q8WUK0); Cardiolipin synthase (CRLS1, Q9UJA2); Glycerol-3-phosphate acyltransferase

Genes in the diagram:
GPAM

Metabolites:
Coenzyme A; Cytidine monophosphate; Cytidine triphosphate; Dihydroxyacetone phosphate; Glycerol 3-phosphate; Hydrogen Ion; Isotetradecanoyl-CoA; LysoPA(i-14:0/0:0); NAD; NADH; Nonadecanoyl-CoA; PG(16:0/16:0); Phosphate; Pyrophosphate; Water

References:
PMID 16678169, PMID 21173190, PMID 22409430, PMID 16460752